Intracellular demand in Acinetobacter baumannii strain 470.2917
Subsystem of iCN718 strain model 470.2917, a genome-scale metabolic model of Acinetobacter baumannii strain 470.2917. It holds 8 reactions.

Boundary reactions, cytosol, leaves the system: L-Methionine; protein; RNA c; Cav c; Phospholipid c; Lipids c; Lps c; Biomass: total.